# Cardiolipin Biosynthesis CL(15:0/i-15:0/16:0/18:2(9Z,11Z)) (SMP0222857)

Organism: Homo sapiens
Category: Metabolite Pathway / Metabolic

## Description
Cardiolipin (CL) is an important component of the inner mitochondrial membrane where it constitutes about 20% of the total lipid composition. It is essential for the optimal function of numerous enzymes that are involved in mitochondrial energy metabolism (Wikipedia). Cardiolipin biosynthesis occurs mainly in the mitochondria, but there also exists an alternative synthesis route for CDP-diacylglycerol that takes place in the endoplasmic reticulum. This second route may supplement this pathway. All membrane-localized enzymes are coloured dark green in the image. First, dihydroxyacetone phosphate (or glycerone phosphate) from glycolysis is used by the cytosolic enzyme glycerol-3-phosphate dehydrogenase [NAD(+)] to synthesize sn-glycerol 3-phosphate. Second, the mitochondrial outer membrane enzyme glycerol-3-phosphate acyltransferase esterifies an acyl-group to the sn-1 position of sn-glycerol 3-phosphate to form 1-acyl-sn-glycerol 3-phosphate (lysophosphatidic acid or LPA). Third, the enzyme 1-acyl-sn-glycerol-3-phosphate acyltransferase converts LPA into phosphatidic acid (PA or 1,2-diacyl-sn-glycerol 3-phosphate) by esterifying an acyl-group to the sn-2 position of the glycerol backbone. PA is then transferred to the inner mitochondrial membrane to continue cardiolipin synthesis. Fourth, magnesium-dependent phosphatidate cytidylyltransferase catalyzes the conversion of PA into CDP-diacylglycerol. Fifth, CDP-diacylglycerol--glycerol-3-phosphate 3-phosphatidyltransferase synthesizes phosphatidylglycerophosphate (PGP). Sixth, phosphatidylglycerophosphatase and protein-tyrosine phosphatase dephosphorylates PGP to form phosphatidylglycerol (PG). Last, cardiolipin synthase catalyzes the synthesis of cardiolipin by transferring a phosphatidyl group from a second CDP-diacylglycerol to PG. It requires a divalent metal cation cofactor.

## Reactions among these elements
1. Dihydroxyacetone phosphate + NADH => Glycerol 3-phosphate + NAD; catalyst: Glycerol-3-phosphate dehydrogenase [NAD(+)], cytoplasmic (GPD1)
2. CDP-DG(15:0/15:0) + Glycerol 3-phosphate => PGP(15:0/15:0) + Cytidine monophosphate; catalyst: CDP-diacylglycerol--glycerol-3-phosphate 3-phosphatidyltransferase, mitochondrial

## Proteins
Glycerol-3-phosphate dehydrogenase [NAD(+)], cytoplasmic (GPD1, P21695); 1-Acyl-sn-glycerol-3-phosphate acyltransferase epsilon (AGPAT5, Q9NUQ2); Phosphatidate cytidylyltransferase 2 (CDS2, O95674); CDP-diacylglycerol--glycerol-3-phosphate 3-phosphatidyltransferase, mitochondrial (PGS1, Q32NB8); Phosphatidylglycerophosphatase and protein-tyrosine phosphatase 1 (PTPMT1, Q8WUK0); Cardiolipin synthase (CRLS1, Q9UJA2); Glycerol-3-phosphate acyltransferase

## Genes in the diagram
GPAM

## Metabolites
CDP-DG(15:0/15:0); Coenzyme A; Cytidine monophosphate; Cytidine triphosphate; Dihydroxyacetone phosphate; Glycerol 3-phosphate; Hydrogen Ion; LysoPA(15:0/0:0); NAD; NADH; Oleoyl-CoA; PA(15:0/15:0); PG(16:0/16:0); PGP(15:0/15:0); Phosphate; Pyrophosphate; Tetradecanoyl-CoA ; Water

## References
PMID 16678169, PMID 21173190, PMID 22409430, PMID 16460752, PMID 24549054, PMID 7772607, PMID 14702039, PMID 17974005